De Novo Triacylglycerol Biosynthesis TG(14:0/18:3(6Z,9Z,12Z)/20:4(8Z,11Z,14Z,17Z)) (SMP0088149, PW089168)

Organism: Rattus norvegicus
Category: Metabolic

Description:
A triglyceride (TG, triacylglycerol, TAG, or triacylglyceride) is an ester derived from glycerol and three fatty acids. Triglycerides are the main constituents of body fat in humans and other animals, as well as vegetable fat. They are also present in the blood to enable the bidirectional transference of adipose fat and blood glucose from the liver, and are a major component of human skin oils (Wikipedia). De novo biosynthesis of triglycerides is also known as the phosphatidic acid pathway, and it is mainly associated with the liver and adipose tissue. All membrane-localized enzymes are coloured dark green in the image. First, dihydroxyacetone phosphate (or glycerone phosphate) from glycolysis is used by the cytosolic enzyme glycerol-3-phosphate dehydrogenase [NAD(+)] to synthesize sn-glycerol 3-phosphate. Second, the mitochondrial outer membrane enzyme glycerol-3-phosphate acyltransferase esterifies an acyl-group to the sn-1 position of sn-glycerol 3-phosphate to form 1-acyl-sn-glycerol 3-phosphate (lysophosphatidic acid or LPA). The next three steps are localized to the endoplasmic reticulum membrane. The enzyme 1-acyl-sn-glycerol-3-phosphate acyltransferase converts LPA into phosphatidic acid (1,2-diacyl-sn-glycerol 3-phosphate) by esterifying an acyl-group to the sn-2 position of the glycerol backbone. Next, magnesium-dependent phosphatidate phosphatase catalyzes the conversion of phosphatidic acid into diacylglycerol. Last, the enzyme diacylglycerol O-acyltransferase synthesizes triacylglycerol from diacylglycerol and a fatty acyl-CoA.

Steps:
1. NADH + Dihydroxyacetone phosphate + Hydrogen Ion => NAD + Glycerol 3-phosphate; catalyst: Glycerol-3-phosphate dehydrogenase [NAD(+)], cytoplasmic (Gpd1l)
2. Tetradecanoyl-CoA + Glycerol 3-phosphate => Coenzyme A + LPA(14:0/0:0); catalyst: Glycerol-3-phosphate acyltransferase 2, mitochondrial (Gpat2)
3. Transport: LPA(14:0/0:0) [Mitochondrial Outer Membrane] => LPA(14:0/0:0) [Endoplasmic Reticulum Membrane]
4. LPA(14:0/0:0) + gamma-Linolenoyl-CoA => Coenzyme A + PA(14:0/18:3(6Z,9Z,12Z)); catalyst: 1-acylglycerol-3-phosphate O-acyltransferase 1
5. Water + PA(14:0/18:3(6Z,9Z,12Z)) => DG(14:0/18:3(6Z,9Z,12Z)/0:0) + Phosphate; catalyst: Lipin 2
6. DG(14:0/18:3(6Z,9Z,12Z)/0:0) + Eicosatetraenoyl-CoA => Coenzyme A + TG(14:0/18:3(6Z,9Z,12Z)/20:4(8Z,11Z,14Z,17Z)); catalyst: Diacylglycerol O-acyltransferase (Dgat1)

Linked pathways:
Glycolysis via Dihydroxyacetone phosphate

Proteins:
Glycerol-3-phosphate dehydrogenase [NAD(+)] (Gpd1l, D3ZAP9); Glycerol-3-phosphate acyltransferase 2, mitochondrial (Gpat2, D3ZI76); 1-acylglycerol-3-phosphate O-acyltransferase 1; Lipin 2; Diacylglycerol O-acyltransferase 1 (Dgat1, Q9ERM3)

Metabolites:
Coenzyme A; DG(14:0/18:3(6Z,9Z,12Z)/0:0); Dihydroxyacetone phosphate; Eicosatetraenoyl-CoA; Glycerol 3-phosphate; Hydrogen Ion; LPA(14:0/0:0); NAD; NADH; PA(14:0/18:3(6Z,9Z,12Z)); Phosphate; TG(14:0/18:3(6Z,9Z,12Z)/20:4(8Z,11Z,14Z,17Z)); Tetradecanoyl-CoA; Water; gamma-Linolenoyl-CoA